One subsystem of A. shahii H1 (complicatedZ/CGP), a genome-scale metabolic model of an organism or community that the file does not name: 11 reactions and 9 genes.
The model file names no subsystems; reactions are grouped by the subsystem or pathway that their identifiers have in BiGG, VMH, KEGG or MetaCyc, so a group may be only a fragment of its pathway.

1. acetyl-CoA:3-methyl-2-oxobutanoate C-acetyltransferase (thioester-hydrolysing, carboxymethyl-forming), EC 2.3.3.13, 4.1.3.12
   H2O + Acetyl-CoA + 3-Methyl-2-oxobutanoate => CoA + H+ + 2-Isopropylmalate  (cytosol)
   Genes: MIGLMCHO_01511

2. 2-Isopropylmalate hydro-lyase, EC 4.2.1.33
   2-Isopropylmalate <=> H2O + 2-Isopropylmaleate  (cytosol)
   Genes: (MIGLMCHO_01513 and MIGLMCHO_01512) or MIGLMCHO_01512 or MIGLMCHO_01513

3. 3-Isopropylmalate hydro-lyase, EC 4.2.1.33
   3-Isopropylmalate <=> H2O + 2-Isopropylmaleate  (cytosol)
   Genes: (MIGLMCHO_01513 and MIGLMCHO_01512) or MIGLMCHO_01512 or MIGLMCHO_01513

4. (R)-2,3-Dihydroxy-3-methylpentanoate:NADP+ oxidoreductase (isomerizing), EC 1.1.1.86
   NADP + 2,3-Dihydroxy-3-methylvalerate <=> NADPH + H+ + (R)-3-Hydroxy-3-methyl-2-oxopentanoate  (cytosol)
   Genes: MIGLMCHO_01321

5. 3-Isopropylmalate:NAD+ oxidoreductase, EC 1.1.1.85
   NAD + 3-Isopropylmalate <=> NADH + H+ + 2-isopropyl-3-oxosuccinate  (cytosol)
   Genes: MIGLMCHO_01515

6. 2-Oxo-4-methyl-3-carboxypentanoate decarboxylation
   H+ + 2-isopropyl-3-oxosuccinate => CO2 + 4MOP  (cytosol)

7. (R)-2,3-Dihydroxy-3-methylpentanoate hydro-lyase, EC 4.2.1.9
   2,3-Dihydroxy-3-methylvalerate => H2O + 3MOP  (cytosol)
   Genes: MIGLMCHO_01324

8. (2R,3S)-3-methylmalate:NAD+ oxidoreductase, EC 1.1.1.85
   NADH + CO2 + 2-Oxobutyrate <=> NAD + D-erythro-3-Methylmalate  (cytosol)
   Genes: MIGLMCHO_01515

9. (R)-2,3-Dihydroxy-3-methylbutanoate:NADP+ oxidoreductase (isomerizing), EC 1.1.1.86
   NADP + 2,3-Dihydroxy-isovalerate <=> NADPH + H+ + 2-Oxo-3-hydroxyisovalerate  (cytosol)
   Genes: MIGLMCHO_01321

10. rxn05109, EC 2.3.1.182
   H2O + Pyruvate + Acetyl-CoA => CoA + H+ + D-Citramalate  (cytosol)
   Genes: MIGLMCHO_01514

11. pyruvate:2-oxobutanoate acetaldehydetransferase (decarboxylating), EC 2.2.1.6
   Pyruvate + H+ + 2-Oxobutyrate => CO2 + 2-Aceto-2-hydroxybutanoate  (cytosol)
   Genes: MIGLMCHO_01323 or MIGLMCHO_01322

Genes: MIGLMCHO_01511, MIGLMCHO_01321, MIGLMCHO_01513, MIGLMCHO_01512, MIGLMCHO_01515, MIGLMCHO_01324, MIGLMCHO_01514, MIGLMCHO_01323, MIGLMCHO_01322

Subsystem: Valine, leucine and isoleucine biosynthesis